Selenocompound metabolism in Salmonella typhimurium (strain D23580)
Subsystem of Path2Models BMID000000140886, a genome-scale metabolic model of Salmonella typhimurium (strain D23580). It holds 14 reactions and 22 genes.
The model assigns no subsystems; reactions are grouped by the KEGG pathway of their KEGG reaction, so a group may be only a fragment of its pathway. Arrows are two-way because the pipeline did not curate directions.

reaction | equation | compartment | EC | gene rule | PMID
MNXR15372_i: Hydrogen selenide:NADP+ oxidoreductase | 2 H(+) + 3 H2O + 3 NADP(+) + hydrogen selenide ⇌ 5 H(+) + selenous acid + 3 NADPH | intracellular | 1.8.1.2, 1.8.1.9 | STMMW_09701 | -
MNXR57135_i: selenite:reduced acceptor oxidoreductase | selenic acid + AH2 ⇌ selenous acid + H2O + an oxidized electron acceptor | intracellular | 1.97.1.9 | STMMW_14981 or STMMW_14991 | -
MNXR61124_i: R09367 | H(+) + selenous acid + 4 glutathione ⇌ glutathione disulfide(2-) + 3 H2O + selenodiglutathione(2-) | intracellular | - | - | -
MNXR57189_i: L-selenocysteine selenide-lyase (L-alanine-forming) | H(+) + L-alanine zwitterion + an oxidized electron acceptor + hydrogen selenide ⇌ AH2 + L-selenocysteine zwitterion | intracellular | 4.4.1.16 | STMMW_13791 or MetaCyc_GH9O_1953_MONOMER | -
MNXR15849_i: O-phosphorylhomoserine:selenocysteine Se-(3-amino-3-carboxypropyl)transferase | H(+) + O-phosphonato-L-homoserine(2-) + L-selenocysteine zwitterion ⇌ H(+) + L-selenocystathionine + phosphate | intracellular | 2.5.1.-, 2.5.1.48 | STMMW_40651 | -
MNXR11613_i: O4-succinyl-L-homoserine:L-selenocysteine Se-(3-amino-3-carboxypropyl)transferase | H(+) + L-selenocystathionine + succinate(2-) ⇌ L-selenocysteine zwitterion + O-succinyl-L-homoserinate(1-) | intracellular | 2.5.1.48 | STMMW_40651 | -
MNXR15847_i: Selenocystathionine L-homocysteine-lyase (deaminating) | 2 H(+) + NH4(+) + pyruvate + selenohomocysteine ⇌ 2 H(+) + L-selenocystathionine + H2O | intracellular | 4.4.1.8 | STMMW_15521 or STMMW_31211 or MetaCyc_GH9O_3935_MONOMER | -
MNXR4805_i: ATP:selenide, water phosphotransferase | H2O + ATP + hydrogen selenide ⇌ H(+) + selenophosphate + AMP + phosphate | intracellular | 2.7.9.3 | STMMW_13041 or MetaCyc_GH9O_2043_MONOMER | -
MNXR55909_i: selenophosphate:L-seryl-tRNASec selenium transferase | H(+) + phosphate + L-selenocysteinyl-tRNA(Sec) ⇌ selenophosphate + L-seryl-tRNA(Sec) | intracellular | 2.9.1.1 | STMMW_36711 or STMMW_43891 or MetaCyc_GH9O_4565_MONOMER | -
MNXR55908_i: ATP:selenate adenylyltransferase | 2 H(+) + selenic acid + ATP ⇌ 2 H(+) + diphosphate(3-) + adenosine 5'-phosphoselenate | intracellular | 2.7.7.4 | STMMW_28971 or STMMW_28981 or MetaCyc_GH9O_3640_MONOMER or MetaCyc_GH9O_3641_MONOMER | -
MNXR59708_i: Selenomethionine:tRNAMet ligase (AMP-forming) | diphosphate(3-) + AMP + Sem-tRNA(Met) ⇌ L-selenomethionine + ATP + tRNA(Met) | intracellular | 6.1.1.10 | STMMW_21861 | -
MNXR61122_i: 5-methyltetrahydropteroyltri-L-glutamate:L-selenohomocysteine Se-methyltransferase | 5 H(+) + L-selenomethionine + tetrahydropteroyltri-L-glutamate(4-) ⇌ 5 H(+) + selenohomocysteine + 5-methyltetrahydropteroyltri-L-glutamate(4-) | intracellular | 2.1.1.13, 2.1.1.14 | STMMW_39361 or STMMW_41371 or MetaCyc_GH9O_4909_MONOMER | -
MNXR61123_i: Se-methyl-L-selenocysteine methaneselenol-lyase (deaminating; pyruvate-forming) | H2O + Se-methyl-L-selenocysteine zwitterion ⇌ NH4(+) + pyruvate + methylselenol | intracellular | 4.4.1.16 | STMMW_13791 | -
MNXR61128_i: methaneselenol:NADP+ oxidoreductase | 2 H2O + 2 NADP(+) + methylselenol ⇌ 2 H(+) + Methylselenic acid + 2 NADPH | intracellular | 1.8.1.9 | STMMW_09701 | -